Gut microbiome atlas model msp_0844c: D-Glutamine and D-glutamate metabolism
Organism: Campylobacter concisus 2 (metagenomic species pangenome msp_0844c)
3 reactions.
The model file names no subsystems; reactions are grouped by the subsystem or pathway that their identifiers have in BiGG, VMH, KEGG or MetaCyc, so a group may be only a fragment of its pathway.

reaction | equation | compartment | EC | gene rule | PMID
rxn00193: L-Glutamate racemase | L-Glutamate ⇌ D-Glutamate | cytosol | 5.1.1.3 | - | -
rxn02008: UDP-N-acetylmuramoyl-L-alanine:D-glutamate ligase(ADP-forming) | ATP + D-Glutamate + UDP-N-acetylmuramoyl-L-alanine → ADP + Phosphate + H+ + UDP-N-acetylmuramoyl-L-alanyl-D-glutamate | cytosol | 6.3.2.9 | - | -
rxn02286: UDP-N-acetylmuramate:L-alanine ligase (ADP-forming) | ATP + L-Alanine + UDP-MurNAc → ADP + Phosphate + H+ + UDP-N-acetylmuramoyl-L-alanine | cytosol | 6.3.2.8 | - | -